One subsystem of Model Exported from COBRA Toolbox (duartetorreserick/Genome-scale_metabolic_reconstruction), a genome-scale metabolic model of an organism or community that the file does not name: 4 reactions and 3 genes.
The model file names no subsystems; reactions are grouped by the subsystem or pathway that their identifiers have in BiGG, VMH, KEGG or MetaCyc, so a group may be only a fragment of its pathway.

1. ATP:pyridoxal 5'-phosphotransferase, EC 2.7.1.35
   ATP + pyridoxamine → H+ + ADP + pyridoxamine 5'-phosphate  (cytosol)

2. ATP:pyridoxal 5'-phosphotransferase, EC 2.7.1.35
   ATP + pyridoxal → H+ + ADP + pyridoxal 5'-phosphate  (cytosol)
   Genes: G_PHVUL.001G232200 [PHVUL.001G232200]

3. ATP:pyridoxal 5'-phosphotransferase, EC 2.7.1.35
   ATP + pyridoxine → H+ + ADP + pyridoxine 5'-phosphate  (cytosol)

4. Pyridoxine 5-phosphate:oxygen oxidoreductase (deaminating), EC 1.4.3.5
   oxygen + pyridoxine 5'-phosphate → pyridoxal 5'-phosphate + hydrogen peroxide  (cytosol)
   Genes: G_PHVUL.010G115400 [PHVUL.010G115400] or G_PHVUL.009G037700 [PHVUL.009G037700]

Subsystem: pyridoxal 5'-phosphate salvage I